Phospholipid Biosynthesis CL(15:0cyclo/18:1(9Z)/17:0cycw7/18:1(9Z)) (PW755554)

Organism: Escherichia coli
Category: Metabolic

Description
Phospholipids are membrane components in E. coli. The major phospholipids of E. coli are phosphatidylethanolamine, phosphatidylglycerol and cardiolipin. All phospholipids contain sn-glycerol-3-phosphate esterified with fatty acids at the sn-1 and sn-2 positions. The reaction starts from a glycerone phosphate (dihydroxyacetone phosphate) produced in glycolysis. The glycerone phosphate is transformed to a sn-glycerol 3-phosphate (glycerol 3 phosphate) by NADPH driven glycerol-3-phosphate dehydrogenase. Sn-glycerol 3-phosphate is transformed to a 1-acyl-sn-glycerol 3-phosphate(1-oleyl-2-lyso-phosphatidate , 1-palmitoylglycerol 3-phosphate , 1-stearoyl-sn-glycerol 3-phosphate). This can be achieve by a sn-glycerol-3-phosphate 1-0-acyltransferase that interacts either with a long-chain acyl-CoA or with an acyl-[acp]. The 1-acyl-sn-glycerol 3-phosphate is transformed into a 1,2-diacyl-sn-glycerol 3-phosphate through a 1-acylglycerol-3-phosphate O-acyltransferase. This compound is then converted into a CPD-diacylglycerol through a CTP (phosphatidate cytididyltransferase. CPD-diacylglycerol can be transformed either to a L-1-phosphatidylserine or a L-1-phosphatidylglycerol-phosphate through a phosphatidylserine synthase or a phosphatidylglycerophosphate synthase respectively. The L-1-phosphatidylserine transforms into L-1-phosphatidylethanolamine through a phosphatidylserine decarboxylase, o the other hand L-1-phosphatidylglycerol-phosphate gets transformed into a L-1-phosphatidyl-glycerol through a phosphatidylglycerophosphatase. These 2 products combines produce a cardiolipin and a ethanolamine. The L-1 phosphatidyl-glycerol can also interact with cardiolipin synthase resulting in a glycerol and a cardiolipin.

References
PMID 26443744